Pentose phosphate pathway in Methylibium petroleiphilum PM1
Subsystem of KBase model GCF_000015725.1, a genome-scale metabolic model of Methylibium petroleiphilum PM1. It holds 5 reactions and 7 genes.
The model file names no subsystems; reactions are grouped by the subsystem or pathway that their identifiers have in BiGG, VMH, KEGG or MetaCyc, so a group may be only a fragment of its pathway.

1. sedoheptulose-7-phosphate:D-glyceraldehyde-3-phosphate glyceronetransferase, EC 2.2.1.2
   Glyceraldehyde3-phosphate + Sedoheptulose7-phosphate ⇌ D-fructose-6-phosphate + D-Erythrose4-phosphate  (cytosol)
   Genes: MPE_RS15620

2. Sedoheptulose-7-phosphate:D-glyceraldehyde-3-phosphate glycolaldehyde transferase, EC 2.2.1.1
   Glyceraldehyde3-phosphate + Sedoheptulose7-phosphate ⇌ ribose-5-phosphate + D-Xylulose5-phosphate  (cytosol)
   Genes: MPE_RS14075 and MPE_RS01285

3. D-ribose-5-phosphate aldose-ketose-isomerase, EC 5.3.1.6
   ribose-5-phosphate ⇌ D-Ribulose5-phosphate  (cytosol)
   Genes: MPE_RS10755

4. D-Ribulose-5-phosphate 3-epimerase, EC 5.1.3.1
   D-Ribulose5-phosphate ⇌ D-Xylulose5-phosphate  (cytosol)
   Genes: MPE_RS17530 and MPE_RS14055

5. ATP:D-ribose-5-phosphate diphosphotransferase, EC 2.7.6.1
   ATP + ribose-5-phosphate ⇌ AMP + H+ + PRPP  (cytosol)
   Genes: MPE_RS16300